dipicolinate biosynthesis in an organism or community that the file does not name
Subsystem of GCA_000011065.1 (dienerlab/2026_strain_course), a genome-scale metabolic model of an organism or community that the file does not name. It holds 3 reactions and 4 genes.

- ATP + L-Aspartate ⇌ ADP + 4-Phospho-L-aspartate in the cytosol. ATP:L-aspartate 4-phosphotransferase (EC 2.7.2.4), encoded by AE015928_1_1411 or AE015928_1_2462.
- Phosphate + NADP + L-Aspartate4-semialdehyde ⇌ H+ + NADPH + 4-Phospho-L-aspartate in the cytosol. L-Aspartate-4-semialdehyde:NADP+ oxidoreductase (phosphorylating) (EC 1.2.1.11), encoded by AE015928_1_3729.
- Pyruvate + L-Aspartate4-semialdehyde → H+ + H2O + (2S,4S)-4-Hydroxy-2,3,4,5-tetrahydrodipicolinate in the cytosol. L-Aspartate-4-semialdehyde hydro-lyase (adding pyruvate and cyclizing) (EC 4.3.3.7), encoded by AE015928_1_916.

Genes: AE015928_1_1411, AE015928_1_2462, AE015928_1_3729, AE015928_1_916